GSMM_BcATCC14579_C6 (alexjouvett/GSMM_BcATCC14579_C6), a genome-scale metabolic model of an organism or community that the file does not name: subsystems with one or two reactions
The model file names no subsystems; reactions are grouped by the subsystem or pathway that their identifiers have in BiGG, VMH, KEGG or MetaCyc, so a group may be only a fragment of its pathway.

Ubiquinone and other terpenoid-quinone biosynthesis
1. 2 succinyl 6 hydroxy 2 4 cyclohexadiene 1 carboxylate synthase (2S6HCCi), EC 2.2.1.9, 2.5.1.64, 4.1.1.71
   2-Oxoglutarate + H+ + Isochorismate → 2-Succinyl-6-hydroxy-2,4-cyclohexadiene-1-carboxylate + CO2 + Pyruvate  (cytosol)
   Genes: G_WP_001059197_1

Benzoate degradation
1. 3-oxoadipyl-CoA thiolase (3OXCOAT), EC 2.3.1.174
   CoA + 3-Oxoadipyl-CoA → Acetyl-CoA + Succinyl-CoA  (cytosol)
   Genes: G_WP_000552081_1

Carbohydrate Metabolism
1. Acetolactate decarboxylase (ACLDC), EC 4.1.1.5
   (S)-2-Acetolactate + H+ → CO2 + R Acetoin  (cytosol)
   Genes: G_WP_000215022_1

Vitamins & Cofactor Biosynthesis
1. [acyl-carrier-protein] phosphodiesterase (ACPpds), EC 3.1.4.14
   Acyl carrier protein + H2O → Apoprotein + H+ + Pantetheine 4'-phosphate  (cytosol)
   Genes: G_WP_000170025_1 or G_WP_000246741_1

Propanoate metabolism
1. Acetyl-CoA synthase (propionate) (ACS2), EC 6.2.1.17
   ATP + CoA + Propionate (n-C3:0) → AMP + Propanoyl-CoA + Diphosphate  (cytosol)
   Genes: G_WP_000806472_1 or G_WP_000862049_1
2. Propionyl-CoA carboxylase (PPCOAC), EC 6.4.1.3
   ATP + Bicarbonate + Propanoyl-CoA → ADP + H+ + (S)-Methylmalonyl-CoA + Phosphate  (cytosol)
   Genes: G_WP_000886744_1

Alternate Carbon, Butanediol Metabolism
1. Acetoin dehydrogenase (ACTD2)
   CoA + NAD+ + R Acetoin → Acetaldehyde + Acetyl-CoA + H+ + NADH  (cytosol)
   Genes: (G_WP_000092830_1 and G_WP_000581388_1 and G_WP_000634583_1) or (G_WP_000041217_1 and G_WP_000198892_1 and G_WP_000257743_1 and G_WP_000921273_1)

Purine metabolism (De novo)
1. Phosphoribosylaminoimidazole carboxylase  ATP dependent (AIRC1)
   5-amino-1-(5-phospho-D-ribosyl)imidazole + ATP + CO2 + H2O → 5-amino-1-(5-phospho-D-ribosyl)imidazole-4-carboxylate + ADP + 2 H+ + Phosphate  (cytosol)
   Genes: G_WP_000196775_1 and G_WP_000839365_1

Stickland Reaction
1. D-alanine transaminase (ALATA_D), EC 2.6.1.21
   2-Oxoglutarate + D-Alanine ⇌ D-Glutamate + Pyruvate  (cytosol)
   Genes: G_WP_000312926_1

Redox Metabolism
1. Aldehyde dehydrogenase  formaldehyde  NAD (ALDD1), EC 1.2.1.46
   Formaldehyde + H2O + NAD+ → Formate + 2 H+ + NADH  (cytosol)
   Genes: G_WP_000080281_1

Starch metabolism
1. Starch hydrolysis by alpha-1,4-amylase and alpha-1,6 pullulanase (AMYe)
   499 H2O + Starch n=1200 repeat units (300 repeat units amylose, 900 repeat units amylopectin, corresponds to potatoe starch) → 100 D-Glucose + 100 Maltose + 300 Maltotriose  (extracellular space)
   Genes: G_WP_001167516_1
2. Pullulane hydrolysis by alpha-1,6 pullulanase and ? (PULLe)
   399 H2O + Pullulan (n=1200 repeat units, alpha-1,4 and alph-1,6 bounds) → 400 Maltotriose  (extracellular space)
   Genes: G_WP_001167516_1

Phenylalanine, tyrosine and tryptophan biosynthesis
1. Anthranilate synthase 2 (ANS2), EC 4.1.3.27
   Chorismate + Ammonium → Anthranilate + H+ + H2O + Pyruvate  (cytosol)
   Genes: G_WP_000636314_1 and G_WP_033685036_1

Sulfur metabolism
1. Adenosine 5'-phosphosulfate reductase; (APSR), EC 1.8.4.10
   Adenosine 5'-phosphosulfate + Reduced thioredoxin → AMP + 2 H+ + Sulfite + Oxidized thioredoxin  (cytosol)
   Genes: G_WP_000959022_1

ARG transport
1. Arginine/ornithine antiporter (ARGORNt7)
   Ornithine [cytosol] + L-Arginine [extracellular space] ⇌ L-Arginine [cytosol] + Ornithine [extracellular space]
   Genes: G_WP_000503412_1

Alternate Carbon and Nitrogen source, Amines and Polyamines Metabolism
1. CHOLINE-SULFATASE-RXN (CHOLSH), EC 3.1.6.6
   H2O + Choline sulfate → Choline + H+ + Sulfate  (cytosol)
   Genes: G_WP_000939077_1

Other Amino Acid Metabolism
1. D amino acid oxidase (DALAOX), EC 1.4.3.3
   D-Alanine + H2O + O2 → Hydrogen peroxide + Ammonium + Pyruvate  (cytosol)
   Genes: G_WP_000333314_1
2. NH4OH dissociation (NH4OHDs)
   H+ + Ammonium hydroxide ⇌ H2O + Ammonium  (cytosol)

Secondary transporters
1. 2-dehydro-3-deoxy-D-gluconate transport via proton symport, reversible (DDGLCNt2r)
   2-Dehydro-3-deoxy-D-gluconate [extracellular space] + H+ [extracellular space] ⇌ 2-Dehydro-3-deoxy-D-gluconate [cytosol] + H+ [cytosol]

Folate biosynthesis
1. Dihydroneopterin aldolase (DHNPA_1)
   Dihydroneopterin → Glycolaldehyde + 2 Amino 4 hydroxy 6 hydroxymethyl 7 8 dihydropteridine  (cytosol)
   Genes: G_WP_000358062_1
2. Dihydropteroate synthase (DHPS)
   4-Aminobenzoate + 2 Amino 4 hydroxy 6 hydroxymethyl 7 8 dihydropteridine → Dihydropteroate + H2O  (cytosol)
   Genes: G_WP_002164656_1

Phenylacetyl-CoA pathway
1. 1,2-Dihydroxy-1,2-dihydrophenylacetyl-CoA Hydratase/Isomerase/Ketothiolase complex (DHPACCOAHIT)
   CoA + 2 H2O + 1,2-Dihydroxy-1,2-dihydrophenylacetyl-CoA → (3S)-3-Hydroxyadipyl-CoA + Acetyl-CoA + H+ + H2  (cytosol)
   Genes: G_WP_001067916_1

Riboflavin metabolism
1. GTP cyclohydrolase II (GTPCII)
   GTP + 3 H2O → Formate + 2 H+ + Diphosphate + 2 5 Diamino 6 hydroxy 4 5 phosphoribosylamino pyrimidine  (cytosol)
   Genes: G_WP_000258858_1 or G_WP_000468974_1
2. Diaminohydroxyphosphoribosylaminopyrimidine deaminase (DHPPDA)
   H+ + H2O + 2 5 Diamino 6 hydroxy 4 5 phosphoribosylamino pyrimidine → 5-Amino-6-(5'-phosphoribosylamino)uracil + Ammonium  (cytosol)
   Genes: G_WP_000131986_1

Cellulose Metabolism
1. Endoglucanase (beta-1,4 glc) (extracellular) (EGLUCe)
   124 H2O + Celluose (n=500 repeating units, beta-1,4 glc) → 125 Cellulose (n=4 repeating units)  (extracellular space)
   Genes: G_WP_000825317_1

Fructose and mannose metabolism
1. D Fructose 1 phosphate D glyceraldehyde 3 phosphate lyase (FBA2), EC 4.1.2.13
   D-Fructose 1-phosphate ⇌ Dihydroxyacetone phosphate + D-Glyceraldehyde  (cytosol)
   Genes: G_WP_000219772_1 or G_WP_001131855_1
2. Mannose 1 phosphate guanylyltransferase (MAN1PT), EC 2.7.7.13
   GTP + H+ + D-Mannose 1-phosphate → GDP-D-mannose + Diphosphate  (cytosol)
   Genes: G_WP_000679337_1

Methane metabolism
1. Formate dehydrogenase (FDH), EC 1.2.1.2
   Formate + NAD+ → CO2 + NADH  (cytosol)
   Genes: G_WP_000802695_1 or (G_WP_000802695_1 and G_WP_001063639_1)

Photosynthesis
1. Ferredoxin---NADP+ reductase (FNOR), EC 1.18.1.2
   H+ + NADP+ + 2 Reduced ferredoxin ⇌ NADPH + 2 Oxidized ferredoxin  (cytosol)
   Genes: G_WP_001062752_1

Teichoic acid biosynthesis
1. Glycerol-3-phosphate cytidylyltransferase (G3PCT), EC 2.7.7.39
   CTP + Glycerol 3-phosphate + H+ → Diphosphate + CDPglycerol  (cytosol)

Glycolysis
1. GADktpp, EC 1.1.99.3
   FAD [cytosol] + D-Gluconate [periplasm] ⇌ FADH2 [cytosol] + 2-Dehydro-D-gluconate [periplasm]

Galactose metabolism
1. Galactose 1 phosphate uridylyltransferase (GALT), EC 2.7.7.64
   Alpha-D-Galactose 1-phosphate + H+ + UTP ⇌ Diphosphate + UDPgalactose  (cytosol)

Glycine, serine and threonine metabolism
1. Glycine-cleavage complex (GCCa), EC 1.4.4.2
   Glycine + H+ + Lipoylprotein → CO2 + S Aminomethyldihydrolipoylprotein  (cytosol)
   Genes: G_WP_000903240_1 and G_WP_011110376_1

One carbon pool by folate
1. Glycine cleavage complex (GCCb), EC 2.1.2.10
   5,6,7,8-Tetrahydrofolate + S Aminomethyldihydrolipoylprotein → 5,10-Methylenetetrahydrofolate + Ammonium + Dihydrolipolprotein  (cytosol)
   Genes: G_WP_000631769_1 or (G_WP_000026897_1 and G_WP_000631769_1)

Putative Transporters
1. D-glucarate transport via proton symport, reversible (GLCRt2r)
   D-Glucarate [extracellular space] + H+ [extracellular space] ⇌ D-Glucarate [cytosol] + H+ [cytosol]
   Genes: G_WP_002195716_1

Glutamate metabolism
1. Glutaminase (GLUN), EC 6.3.5.5
   L-Glutamine + H2O → L-Glutamate + Ammonium  (cytosol)
   Genes: G_WP_000588648_1 or G_WP_001149861_1
2. Glutamate synthase  NADH2 (GLUSx), EC 1.4.1.14
   2-Oxoglutarate + L-Glutamine + H+ + NADH → 2 L-Glutamate + NAD+  (cytosol)
   Genes: G_WP_000005166_1

Glutathione metabolism
1. Glutathione peridoxase (GTHPi), EC 1.11.1.9
   2 Reduced glutathione + Hydrogen peroxide → Oxidized glutathione + 2 H2O  (cytosol)
   Genes: G_WP_000269085_1

Nitrite metabolism
1. Hydroxylamine reductase (HAMR), EC 1.7.99.1
   2 H+ + NADH + Hydroxylamine → H2O + NAD+ + Ammonium  (cytosol)
   Genes: G_WP_011110272_1

Terpenoid backbone biosynthesis
1. Hydroxymethylglutaryl-CoA lyase (HMGL), EC 4.1.3.4
   Hydroxymethylglutaryl CoA C27H39N7O20P3S → Acetoacetate + Acetyl-CoA  (cytosol)
   Genes: G_WP_000775436_1

Fatty acid elongation
1. B-ketoacyl synthetase (palmitate, n-C16:0) (KAS8), EC 2.3.1.85
   Acetyl-CoA + 20 H+ + 7 Malonyl-CoA + 14 NADPH → 7 CO2 + 8 CoA + 6 H2O + Hexadecanoate (n-C16:0) + 14 NADP+  (cytosol)
   Genes: (G_WP_000412656_1 and G_WP_000421886_1 and G_WP_000515899_1 and G_WP_000547649_1 and G_WP_000911773_1) or (G_WP_000412656_1 and G_WP_000515899_1 and G_WP_000555762_1 and G_WP_000911773_1 and G_WP_000931959_1)

Inositol phosphate metabolism
1. Myo Inositol 1 phosphate synthase (MI1PS), EC 5.5.1.4
   D-Glucose 6-phosphate → 1D-myo-Inositol 1-phosphate  (cytosol)
   Genes: G_WP_000231158_1

1 2 Propanediol Catabolism
1. Methylmalonate-semialdehyde dehydrogenase (propanol) (MMSAD2), EC 1.2.1.87
   CoA + NAD+ + Propanal ⇌ H+ + NADH + Propanoyl-CoA  (cytosol)
   Genes: G_WP_000633345_1

Inositol Metabolism
1. Methylmalonate-semialdehyde dehydrogenase (malonic semialdehyde) (MMSAD3), EC 1.2.1.27
   CoA + Malonate semialdehyde + NAD+ → Acetyl-CoA + CO2 + NADH  (cytosol)
   Genes: G_WP_000633345_1

Oxidoreduction of electron transfer metabolites
1. NADH dehydrogenase (ubiquinone-8 & 3.5 protons) (NADH6), EC 1.6.5.3
   4.5 H+ [cytosol] + NADH [cytosol] + Ubiquinone-8 [cytosol] → NAD+ [cytosol] + Ubiquinol-8 [cytosol] + 3.5 H+ [extracellular space]
   Genes: G_WP_000558806_1 and G_WP_000857310_1 and G_WP_000908940_1
2. Succinyl-coA reductase (NADPH) (SSCOARy), EC 1.2.1.76
   H+ + NADPH + Succinyl-CoA ⇌ CoA + NADP+ + Succinic semialdehyde  (cytosol)
   Genes: G_WP_000358132_1

Nicotinate and nicotinamide metabolism
1. NAPRTase (NAPRT), EC 2.4.2.11
   H+ + Nicotinate + 5-Phospho-alpha-D-ribose 1-diphosphate → Nicotinate D-ribonucleotide + Diphosphate  (cytosol)
   Genes: G_WP_000150184_1

Biomass and maintenance functions
1. Nucleoside-triphosphatase (ATP) (NTP1), EC 3.6.4.9
   ATP + H2O → ADP + H+ + Phosphate  (cytosol)
   Genes: G_WP_000034700_1 or G_WP_001079674_1 or G_WP_001113932_1
2. ATP maintenance requirement (ATPM), EC 3.6.1.15, 3.6.1.3, 3.6.1.5
   ATP + H2O → ADP + H+ + Phosphate  (cytosol)
   Genes: unknown gene

Nitrate Reduction Pathway
1. Nitrite Reductase (hydroxylamine forming) (NTRIR5)
   5 H+ + Nitrite + 2 Ferredoxin (reduced form 4:2) → H2O + 2 Ferredoxin (oxidized form 4:2) + Hydroxylamine  (cytosol)

ORN transport
1. Ornithine transport via ABC system (ORNabc), EC 3.6.3.21
   ATP [cytosol] + H2O [cytosol] + Ornithine [extracellular space] → ADP [cytosol] + H+ [cytosol] + Ornithine [cytosol] + Phosphate [cytosol]
   Genes: G_WP_000633864_1 or (G_WP_000616927_1 and G_WP_000732840_1)

Photorespiration/Glyoxylate Degredation
1. Oxalate decarboxylase (OXADC), EC 4.1.1.2
   H+ + Oxalate → CO2 + Formate  (cytosol)
   Genes: G_WP_000747527_1

Phenylalanine metabolism
1. Phenylacetyl-CoA oxygenase/reductase (PHACOAOR)
   H2 + O2 + Phenylacetyl-CoA → 1,2-Dihydroxy-1,2-dihydrophenylacetyl-CoA  (cytosol)
   Genes: G_WP_000921843_1 and G_WP_000933560_1 and G_WP_001142465_1 and G_WP_001251731_1

Respiration
1. Polyphosphate kinase (PPK2r)
   ATP + Diphosphate → ADP + Inorganic triphosphate  (cytosol)
   Genes: G_WP_000421678_1 or G_WP_000427312_1
2. Polyphosphate kinase (PPKr)
   ATP + Phosphate → ADP + Diphosphate  (cytosol)
   Genes: G_WP_000427312_1

Vitamins and Cofactor Biosynthesis
1. Phosphopantothenate-cysteine ligase (PPNCL), EC 6.3.2.5
   D-4'-Phosphopantothenate + CTP + L-Cysteine → N-((R)-4-Phosphopantothenoyl)-L-cysteine + CDP + H+ + Phosphate  (cytosol)
   Genes: G_WP_000911762_1

Raffinose Metabolism
1. Raffinose hydrolyzing enzyme (RAFH), EC 3.2.1.26
   H2O + Raffinose → D-Fructose + Melibiose  (cytosol)
   Genes: G_WP_000049747_1

Alternate Carbon source
1. Raffinose hydrolase (RAFHpp), EC 3.2.1.26
   H2O + Raffinose → D-Fructose + Melibiose  (periplasm)

Nucleotides
1. Sulfate adenylyltransferase (SADT), EC 2.7.7.4
   ATP + H+ + Sulfate → Adenosine 5'-phosphosulfate + Diphosphate  (cytosol)
   Genes: G_WP_000029491_1

FUM transport
1. Succinate:fumarate antiporter (SUCFUMt)
   Succinate [cytosol] + Fumarate [extracellular space] ⇌ Fumarate [cytosol] + Succinate [extracellular space]
   Genes: G_WP_000498700_1

Lipopolysaccharide biosynthesis
1. DTDP-4-dehydrorhamnose reductase (TDPDRRr), EC 1.1.1.133
   DTDP-L-rhamnose + NADP+ ⇌ DTDP-4-dehydro-6-deoxy-L-mannose + H+ + NADPH  (cytosol)
   Genes: G_WP_000664653_1

Cofactor and Prosthetic Group Metabolism
1. Hydrogen peroxide reductase (thioredoxin) (THIORDXi), EC 1.11.1.16
   Hydrogen peroxide + Reduced thioredoxin → 2 H2O + Oxidized thioredoxin  (cytosol)
   Genes: G_WP_000633710_1 or (G_WP_000633710_1 and G_WP_000719879_1) or (G_WP_000658787_1 and G_WP_000924420_1) or (G_WP_000838193_1 and G_WP_000924420_1)

Thiamine metabolism
1. Thiaminase (TMN), EC 3.5.99.2
   H2O + Thiamin → 4-Amino-5-hydroxymethyl-2-methylpyrimidine + 4-Methyl-5-(2-hydroxyethyl)-thiazole + H+  (cytosol)
   Genes: G_WP_000144509_1 or G_WP_000666827_1

Tryptophan metabolism
1. Tryptophan transaminase (TRPTA), EC 2.6.1.27
   2-Oxoglutarate + L-Tryptophan ⇌ L-Glutamate + Indolepyruvate  (cytosol)
   Genes: G_WP_000278778_1 or G_WP_000280110_1 or G_WP_000454965_1

Aminosugar metabolism
1. UDP-N-acetyl-D-glucosamine 2-epimerase (Hydrolysis) (UAG2EMA), EC 5.1.3.7
   H2O + UDP-N-acetyl-D-glucosamine → N-Acetyl-D-mannosamine + H+ + UDP  (cytosol)
   Genes: G_WP_000140145_1

Transport, ABC system
1. Urea transport via ABC system (periplasm) (UREAabcpp)
   ATP [cytosol] + H2O [cytosol] + Urea [periplasm] → ADP [cytosol] + H+ [cytosol] + Phosphate [cytosol] + Urea [cytosol]
   Genes: G_WP_002040965_1

UTP/CTP de novo Synthesis
1. DHORD3, EC 1.3.3.1
   (S)-Dihydroorotate + Menaquinone 6 ⇌ Orotate + Menaquinol 6  (cytosol)